Model Exported from COBRA Toolbox (beggi9/ElAA4): Oxidative Phosphorylation
Organism: an organism or community that the file does not name
7 reactions and 32 genes.

1. ATP synthase (four protons for one ATP) (periplasm) (ATPS4rpp), EC 3.6.3.14
   ADP [cytoplasm] + Phosphate [cytoplasm] + 4 H+ [periplasm] <=> H2O [cytoplasm] + 3 H+ [cytoplasm] + ATP [cytoplasm]
   Genes: (COBRAProtein334 [BUE86_RS14380] and COBRAProtein341 [BUE86_RS14415] and COBRAProtein339 [BUE86_RS14405] and COBRAProtein340 [BUE86_RS14410] and COBRAProtein335 [BUE86_RS14385] and COBRAProtein337 [BUE86_RS14395] and COBRAProtein342 [BUE86_RS14420] and COBRAProtein336 [BUE86_RS14390] and COBRAProtein338 [BUE86_RS14400]) or (COBRAProtein334 [BUE86_RS14380] and COBRAProtein341 [BUE86_RS14415] and COBRAProtein339 [BUE86_RS14405] and COBRAProtein340 [BUE86_RS14410] and COBRAProtein335 [BUE86_RS14385] and COBRAProtein337 [BUE86_RS14395] and COBRAProtein336 [BUE86_RS14390] and COBRAProtein338 [BUE86_RS14400])
   MetaNetX MNXR96136

2. Cytochrome oxidase bd (ubiquinol-8: 2 protons) (periplasm) (CYTBDpp)
   2 H+ [cytoplasm] + Ubiquinol-8 [cytoplasm] + 0.5 O2 [cytoplasm] => H2O [cytoplasm] + 2 H+ [periplasm] + Ubiquinone-8 [cytoplasm]
   Genes: COBRAProtein453 [BUE86_RS07800] and COBRAProtein455 [BUE86_RS07810] and COBRAProtein454 [BUE86_RS07805]
   MetaNetX MNXR97031

3. Glycerol-3-phosphate dehydrogenase (ubiquinone-8) (G3PD5)
   Glycerol 3-phosphate + Ubiquinone-8 => Ubiquinol-8 + Dihydroxyacetone phosphate  (cytoplasm)
   Genes: (COBRAProtein644 [BUE86_RS21480] and COBRAProtein645 [BUE86_RS21485] and COBRAProtein643 [BUE86_RS21475]) or COBRAProtein642 [BUE86_RS16085]
   Rhea 28753, 28752; MetaNetX MNXR99880

4. NADH dehydrogenase (ubiquinone-8 & 3 protons) (periplasm) (NADH16pp), EC 1.6.5.3
   4 H+ [cytoplasm] + Nicotinamide adenine dinucleotide - reduced [cytoplasm] + Ubiquinone-8 [cytoplasm] => Nicotinamide adenine dinucleotide [cytoplasm] + Ubiquinol-8 [cytoplasm] + 3 H+ [periplasm]
   Genes: COBRAProtein956 [BUE86_RS21355] and COBRAProtein960 [BUE86_RS21375] and COBRAProtein950 [BUE86_RS21325] and COBRAProtein958 [BUE86_RS21365] and COBRAProtein951 [BUE86_RS21330] and COBRAProtein959 [BUE86_RS21370] and COBRAProtein962 [BUE86_RS21385] and COBRAProtein954 [BUE86_RS21345] and COBRAProtein953 [BUE86_RS21340] and COBRAProtein952 [BUE86_RS21335] and COBRAProtein957 [BUE86_RS21360] and COBRAProtein961 [BUE86_RS21380] and COBRAProtein955 [BUE86_RS21350]
   MetaNetX MNXR101864

5. NAD transhydrogenase (NADTRHD), EC 1.6.1.3, 1.6.1.2, 1.6.1.1
   Nicotinamide adenine dinucleotide + Nicotinamide adenine dinucleotide phosphate - reduced => Nicotinamide adenine dinucleotide - reduced + Nicotinamide adenine dinucleotide phosphate  (cytoplasm)
   Genes: COBRAProtein969 [BUE86_RS14995]
   Rhea 11692, 11695; KEGG R00112; MetaNetX MNXR101898

6. Polyphosphate kinase (PPK)
   ATP + Phosphate <=> Diphosphate + ADP  (cytoplasm)
   Genes: COBRAProtein1096 [BUE86_RS20605]

7. Quinol monooxygenase (Ubiquinol-8) (QMO2)
   Ubiquinol-8 + 2 O2 => 2 H+ + Ubiquinone-8 + 2 Superoxide anion  (cytoplasm)
   Genes: COBRAProtein1138 [BUE86_RS18100]
   Rhea 29176, 29178; MetaNetX MNXR103392

Genes: COBRAProtein334, COBRAProtein341, COBRAProtein339, COBRAProtein340, COBRAProtein335, COBRAProtein337, COBRAProtein342, COBRAProtein336, COBRAProtein338, COBRAProtein453, COBRAProtein455, COBRAProtein454, COBRAProtein644, COBRAProtein645, COBRAProtein643, COBRAProtein642, COBRAProtein956, COBRAProtein960, COBRAProtein950, COBRAProtein958, COBRAProtein951, COBRAProtein959, COBRAProtein962, COBRAProtein954, COBRAProtein953, COBRAProtein952, COBRAProtein957, COBRAProtein961, COBRAProtein955, COBRAProtein969, COBRAProtein1096, COBRAProtein1138